Cardiolipin Biosynthesis CL(18:0/18:0/22:5(4Z,7Z,10Z,13Z,16Z)/18:0) (SMP0028071, PW028948)

Organism: Homo sapiens
Category: Metabolite Pathway / Metabolic

Summary:
Cardiolipin (CL) is an important component of the inner mitochondrial membrane where it constitutes about 20% of the total lipid composition. It is essential for the optimal function of numerous enzymes that are involved in mitochondrial energy metabolism. (Wikipedia) Cardiolipin biosynthesis occurs mainly in the mitochondria, but there also exists an alternative synthesis route for CDP-diacylglycerol that takes place in the endoplasmic reticulum. This second route may supplement this pathway. All membrane-localized enzymes are coloured dark green in the image. First, dihydroxyacetone phosphate (or glycerone phosphate) from glycolysis is used by the cytosolic enzyme glycerol-3-phosphate dehydrogenase [NAD(+)] to synthesize sn-glycerol 3-phosphate. Second, the mitochondrial outer membrane enzyme glycerol-3-phosphate acyltransferase esterifies an acyl-group to the sn-1 position of sn-glycerol 3-phosphate to form 1-acyl-sn-glycerol 3-phosphate (lysophosphatidic acid or LPA). Third, the enzyme 1-acyl-sn-glycerol-3-phosphate acyltransferase converts LPA into phosphatidic acid (PA or 1,2-diacyl-sn-glycerol 3-phosphate) by esterifying an acyl-group to the sn-2 position of the glycerol backbone. PA is then transferred to the inner mitochondrial membrane to continue cardiolipin synthesis. Fourth, magnesium-dependent phosphatidate cytidylyltransferase catalyzes the conversion of PA into CDP-diacylglycerol. Fifth, CDP-diacylglycerol--glycerol-3-phosphate 3-phosphatidyltransferase synthesizes phosphatidylglycerophosphate (PGP). Sixth, phosphatidylglycerophosphatase and protein-tyrosine phosphatase dephosphorylates PGP to form phosphatidylglycerol (PG). Last, cardiolipin synthase catalyzes the synthesis of cardiolipin by transferring a phosphatidyl group from a second CDP-diacylglycerol to PG. It requires a divalent metal cation cofactor.

Steps:
1. NADH + Dihydroxyacetone phosphate + Hydrogen Ion => NAD + Glycerol 3-phosphate; catalyst: Glycerol-3-phosphate dehydrogenase [NAD(+)], cytoplasmic (GPD1)
2. Stearoyl-CoA + Glycerol 3-phosphate => Coenzyme A + LPA(18:0/0:0); catalyst: Glycerol-3-phosphate acyltransferase 1, mitochondrial (GPAM)
3. Stearoyl-CoA + LPA(18:0/0:0) => Coenzyme A + PA(18:0/18:0); catalyst: 1-acyl-sn-glycerol-3-phosphate acyltransferase epsilon (AGPAT5)
4. Cytidine triphosphate + PA(18:0/18:0) => Pyrophosphate + CDP-DG(18:0/18:0); catalyst: Phosphatidate cytidylyltransferase 2 (CDS2); EC 2.7.7.41
5. CDP-DG(18:0/18:0) + Glycerol 3-phosphate => Cytidine monophosphate + PGP(18:0/18:0); catalyst: CDP-diacylglycerol--glycerol-3-phosphate 3-phosphatidyltransferase, mitochondrial (PGS1); EC 2.7.8.5
6. Water + PGP(18:0/18:0) => PG(18:0/18:0) + Phosphate; catalyst: Phosphatidylglycerophosphatase and protein-tyrosine phosphatase 1 (PTPMT1)
7. CDP-DG(22:5(4Z,7Z,10Z,13Z,16Z)/18:0) + PG(18:0/18:0) => Cytidine monophosphate + CL(18:0/18:0/22:5(4Z,7Z,10Z,13Z,16Z)/18:0); catalyst: Cardiolipin synthase (CRLS1)

Linked pathways:
Glycolysis via Dihydroxyacetone phosphate

Proteins:
Phosphatidate cytidylyltransferase 2 (CDS2, O95674); Cardiolipin synthase (CRLS1, Q9UJA2); CDP-diacylglycerol--glycerol-3-phosphate 3-phosphatidyltransferase, mitochondrial (PGS1, Q32NB8); Glycerol-3-phosphate acyltransferase 1, mitochondrial (GPAM, Q9HCL2); Glycerol-3-phosphate dehydrogenase [NAD(+)], cytoplasmic (GPD1, P21695); Phosphatidylglycerophosphatase and protein-tyrosine phosphatase 1 (PTPMT1, Q8WUK0); 1-acyl-sn-glycerol-3-phosphate acyltransferase epsilon (AGPAT5, Q9NUQ2)

Metabolites:
CDP-DG(18:0/18:0); CDP-DG(22:5(4Z,7Z,10Z,13Z,16Z)/18:0); CL(18:0/18:0/22:5(4Z,7Z,10Z,13Z,16Z)/18:0); Coenzyme A; Cytidine monophosphate; Cytidine triphosphate; Dihydroxyacetone phosphate; Glycerol 3-phosphate; Hydrogen Ion; LPA(18:0/0:0); NAD; NADH; PA(18:0/18:0); PG(18:0/18:0); PGP(18:0/18:0); Phosphate; Pyrophosphate; Stearoyl-CoA; Water

References:
PMID 16678169, PMID 21173190, PMID 22409430, PMID 18238778, PMID 16460752, PMID 24549054, PMID 7772607, PMID 14702039, PMID 17974005